Path2Models BMID000000140592: Inositol phosphate metabolism
Organism: Roseburia hominis (strain DSM 16839 / NCIMB 14029 / A2-183)
1 reaction and 2 genes.
The model assigns no subsystems; reactions are grouped by the KEGG pathway of their KEGG reaction, so a group may be only a fragment of its pathway. Arrows are two-way because the pipeline did not curate directions.

reaction | equation | compartment | EC | gene rule | PMID
MNXR5115_i: D-glyceraldehyde-3-phosphate aldose-ketose-isomerase | glycerone phosphate <-> D-glyceraldehyde 3-phosphate | intracellular | 5.3.1.1 | tpiA or MetaCyc_GHYQ_1066_MONOMER | -

Genes: tpiA, MetaCyc_GHYQ_1066_MONOMER